One subsystem of 1403335.5 (emmamglass/Bacterial_Pathogens_GENRE_Database), a genome-scale metabolic model of Porphyromonas gingivalis 381: 4 reactions and 5 genes.
The model file names no subsystems; reactions are grouped by the subsystem or pathway that their identifiers have in BiGG, VMH, KEGG or MetaCyc, so a group may be only a fragment of its pathway.
Identifiers like pgn:PGN_1633 are KEGG genes, often of other species, which seem to stand in for this genome's matching genes.

- 5-Formiminotetrahydrofolate + L-Glutamate <=> N-Formimino-L-glutamate + Tetrahydrofolate in the cytosol. 5-Formiminotetrahydrofolate:L-glutamate N-formiminotransferase (EC 2.1.2.5), encoded by pgn:PGN_1633 or mgk:FSB76_22990.
- 4-Imidazolone-5-propanoate + H2O => N-Formimino-L-glutamate in the cytosol. 4-imidazolone-5-propanoate amidohydrolase (EC 3.5.2.7), encoded by pgn:PGN_1634.
- 4-Imidazolone-5-propanoate <=> Urocanate + H2O in the cytosol. 4,5-Dihydro-4-oxo-5-imidazolepropanoate hydro-lyase (EC 4.2.1.49), encoded by pgn:PGN_1800.
- L-Histidine => Urocanate + NH3 in the cytosol. L-Histidine Ammonia-Lyase (Urocanate-Forming) (EC 4.3.1.3), encoded by pgn:PGN_1638.

Genes: pgn:PGN_1633, mgk:FSB76_22990, pgn:PGN_1634, pgn:PGN_1800, pgn:PGN_1638

Subsystem: Histidine metabolism